One subsystem of bin_019 (David-Lee86/min-com-choc), a genome-scale metabolic model of an organism or community that the file does not name: 4 reactions and 13 genes.

- H+ + 2 pyruvate -> (S)-2-acetolactate + CO2 in the cytosol. (S)-2-acetolactate pyruvate-lyase (carboxylating), encoded by (bin_019_contig25_10337_10600_+) or (bin_019_contig4_13407_13898_-) or (bin_019_contig20_104342_106006_+) or (bin_019_contig25_8694_10340_+) or (bin_019_contig16_163070_164704_+) or (bin_019_contig20_110003_111679_+) or (bin_019_contig4_13898_14092_-).
- (S)-2-acetolactate + NADPH + H+ -> (2R)-2,3-dihydroxy-3-methylbutanoate + NADP+ in the cytosol. (R)-2,3-Dihydroxy-3-methylbutanoate:NADP+ oxidoreductase (isomerizing), encoded by bin_019_contig25_16054_17532_+.
- (2R)-2,3-dihydroxy-3-methylbutanoate -> 3-methyl-2-oxobutanoate + H2O in the cytosol. (R)-2,3-Dihydroxy-3-methylbutanoate hydro-lyase, encoded by (bin_019_contig31_356999_357676_+) or (bin_019_contig25_11567_13459_+) or (bin_019_contig31_356688_356978_+) or (bin_019_contig31_357571_358518_+).
- L-valine + 2-oxoglutarate <-> L-glutamate + 3-methyl-2-oxobutanoate in the cytosol. L-Valine:2-oxoglutarate aminotransferase, encoded by bin_019_contig25_10613_11542_+.

Subsystem: L-valine biosynthesis